A KEGG organism pathway
Organism: Aeromonas hydrophila YL17 (Prokaryotes > Bacteria > other Gammaproteobacteria > Aeromonas)
Projected from a reference pathway through KEGG orthologs, so not all of it need apply to this organism.

Genes
  AI20_13555: peptidylprolyl isomerase [K03767; EC 5.2.1.8]

The pathway described above: Viral life cycle - HIV-1 - Aeromonas hydrophila YL17
KEGG pathway ahd03250
Class: Genetic Information Processing > Information processing in viruses
